One subsystem of PlantCoreMetabolism v1.3.0 (ljs1002/Cannell-et-al-Marchantia-carbon-conversion-efficiency), a genome-scale metabolic model of an organism or community that the file does not name: 17 reactions.

1. FUMHYDR-RXN:Fumarate hydratase, EC 4.2.1.2
   H2O + Fumarate ⇌ L-Malate  (cytoplasm)

2. MALATE-DEH-RXN:Malate dehydrogenase, EC 1.1.1.37
   L-Malate + NAD ⇌ NADH + OXALACETIC_ACID + H+  (cytoplasm)

3. ACONITATEDEHYDR-RXN:Aconitate hydratase, EC 4.2.1.3
   Citrate ⇌ CIS-ACONITATE + H2O  (cytoplasm)

4. ACONITATEHYDR-RXN:NIL, EC 4.2.1.3
   CIS-ACONITATE + H2O ⇌ THREO-DS-ISO-CITRATE  (cytoplasm)

5. MALATE-DEH-RXN:Malate dehydrogenase, EC 1.1.1.37
   L-Malate + NAD ⇌ H+ + OXALACETIC_ACID + NADH  (plastid)

6. MALATE-DEH-RXN:Malate dehydrogenase, EC 1.1.1.37
   L-Malate + NAD ⇌ H+ + NADH + OXALACETIC_ACID  (peroxisome)

7. CITSYN-RXN:Citrate (si)-synthase, EC 2.3.3.1
   OXALACETIC_ACID + H2O + ACETYL-COA → Citrate + CO-A + H+  (peroxisome)

8. FUMHYDR-RXN:Fumarate hydratase, EC 4.2.1.2
   H2O + Fumarate ⇌ L-Malate  (mitochondrion)

9. MALATE-DEH-RXN:Malate dehydrogenase, EC 1.1.1.37
   L-Malate + NAD ⇌ NADH + OXALACETIC_ACID + H+  (mitochondrion)

10. CITSYN-RXN:Citrate (si)-synthase, EC 2.3.3.1
   H2O + OXALACETIC_ACID + ACETYL-COA → CO-A + Citrate + H+  (mitochondrion)

11. ACONITATEDEHYDR-RXN:Aconitate hydratase, EC 4.2.1.3
   Citrate ⇌ H2O + CIS-ACONITATE  (mitochondrion)

12. ACONITATEHYDR-RXN:NIL, EC 4.2.1.3
   H2O + CIS-ACONITATE ⇌ THREO-DS-ISO-CITRATE  (mitochondrion)

13. ISOCITRATE-DEHYDROGENASE-NAD+-RXN:Isocitrate dehydrogenase (NAD+), EC 1.1.1.41
   NAD + THREO-DS-ISO-CITRATE → 2-KETOGLUTARATE + CARBON-DIOXIDE + NADH  (mitochondrion)

14. 2OXOGLUTARATEDEH-RXN:NIL
   CO-A + 2-KETOGLUTARATE + NAD → SUC-COA + NADH + CARBON-DIOXIDE  (mitochondrion)

15. SUCCCOASYN-RXN:Succinate--CoA ligase (ADP-forming), EC 6.2.1.5
   0.2 aADP + Pi + SUC-COA + 0.8 ADP → 0.1 H+ + Succinate + 0.9 ATP + CO-A + 0.1 aATP  (mitochondrion)

16. SUCCINATE-DEHYDROGENASE-UBIQUINONE-RXN:Succinate dehydrogenase (ubiquinone), EC 1.3.5.1
   UBIQUINONE [mitochondrion innermembrane interacting with cristal space] + Succinate [mitochondrion] → Fumarate [mitochondrion] + UBIQUINOL [mitochondrion innermembrane interacting with cristal space]

17. SUCCINATE-DEHYDROGENASE-UBIQUINONE-RXN:Succinate dehydrogenase (ubiquinone), EC 1.3.5.1
   Succinate [mitochondrion] + UBIQUINONE [mitochondrion innermembrane interacting with inter membrane space] → UBIQUINOL [mitochondrion innermembrane interacting with inter membrane space] + Fumarate [mitochondrion]

Subsystem: TCA cycle variation III (eukaryotic)